One subsystem of SRR9219969.asm1 (Gibbons-Lab/2021_microbiome_course_data), a genome-scale metabolic model of an organism or community that the file does not name: 20 reactions and 13 genes.
The model file names no subsystems; reactions are grouped by the subsystem or pathway that their identifiers have in BiGG, VMH, KEGG or MetaCyc, so a group may be only a fragment of its pathway.

reaction | equation | compartment | EC | gene rule | PMID
Betaine-aldehyde dehydrogenase | Betaine aldehyde + H2O + NADP+ -> Glycine betaine + 2 H+ + NADPH | cytosol | 1.2.1.8 | k141_36_59 | -
Glycine betaine demethylase | Glycine betaine + H2O + O2 -> N,N-Dimethylglycine + Formaldehyde + Hydrogen peroxide | cytosol | - | k141_154_113 | -
Dimethylglycine dehydrogenase | N,N-Dimethylglycine + H2O + NAD+ <-> Formaldehyde + H+ + NADH + Sarcosine | cytosol | - | k141_167_99 and k141_27_88 | -
Sarcosine oxidase  tetrahydrofolate dependent | O2 + Sarcosine + 5,6,7,8-Tetrahydrofolate -> Glycine + Hydrogen peroxide + 5,10-Methylenetetrahydrofolate | cytosol | - | k141_160_51 | -
Creatinase | Creatine cytosol + H2O -> Sarcosine + Urea | cytosol | - | k141_73_71 | -
Carnitine 3 dehydrogenase | L-Carnitine + NAD+ -> 3 dehydrocarnitine + H+ + NADH | cytosol | - | - | -
3 oxoacid CoA transferase  Succinyl CoA dehydrocarnitine | 3 dehydrocarnitine + Succinyl-CoA -> 3 dehydrocarnitine coenzyme A + Succinate | cytosol | - | k141_61_173 and k141_61_174 | -
Glycine betaine CoA C acetyltransferase | CoA + 3 dehydrocarnitine coenzyme A <-> Acetyl-CoA + Glycine betaine coenzyme A | cytosol | - | k141_47_185 | -
Glycine betaine CoA thioesterase | Glycine betaine coenzyme A + H2O -> CoA + Glycine betaine + H+ | cytosol | - | - | -
Gamma glutamyl delta amino valeric acid hydrolase | Gamma glutamyl gamma delta Aminovalerate acid + H2O -> 5-Aminopentanoate + L-Glutamate | cytosol | - | k141_117_39 | -
Gamma glutamyl cadaverine synthase | 1,5-Diaminopentane + ATP + L-Glutamate -> ADP + Gamma glutamyl cadaverine synthase + H+ + Phosphate | cytosol | - | k141_117_40 | -
Gamma glutamyl cadaverine oxidase | Gamma glutamyl cadaverine synthase + H2O + O2 -> Gamma glutamyl delta Aminopentanal + Hydrogen peroxide + Ammonium | cytosol | - | k141_117_36 | -
Gamma glutamyl delta aminovalerate dehydrogenase | Gamma glutamyl delta Aminopentanal + H2O + NAD+ <-> Gamma glutamyl gamma delta Aminovalerate acid + 2 H+ + NADH | cytosol | - | k141_117_37 | -
Gamma glutamyl diaminopropane synthase | 1 3 Diaminopropane + ATP + L-Glutamate -> ADP + Gamma glutamyl diaminopropane + H+ + Phosphate | cytosol | - | k141_117_40 | -
Gamma glutamyl diaminopropane oxidase | Gamma glutamyl diaminopropane + H2O + O2 -> Gamma glutamyl beta Aminopropion aldehyde + Hydrogen peroxide + Ammonium | cytosol | - | k141_117_36 | -
Gamma glutamyl beta aminopropionate dehydrogenase | Gamma glutamyl beta Aminopropion aldehyde + H2O + NAD+ <-> Gamma glutamyl gamma beta Aminopropionate + 2 H+ + NADH | cytosol | - | k141_117_37 | -
Gamma glutamyl beta aminopropionic acid hydrolase | Gamma glutamyl gamma beta Aminopropionate + H2O -> Beta-Alanine + L-Glutamate | cytosol | - | k141_117_39 | -
Gamma glutamyl spermidine synthase | ATP + L-Glutamate + Spermidine -> ADP + Gamma glutamyl spermidine + H+ + Phosphate | cytosol | - | k141_117_40 | -
Gamma glutamyl spermidine oxidase | Gamma glutamyl spermidine + H2O + O2 -> 1 3 Diaminopropane + Gamma-glutamyl-gamma-butyraldehyde + Hydrogen peroxide | cytosol | - | k141_117_36 | -
Gamma glutamyl gamma aminobutyric acid dehydrogenase | Gamma-glutamyl-gamma-butyraldehyde + H2O + NAD+ <-> Gamma-glutamyl-gamma aminobutyric acid + 2 H+ + NADH | cytosol | - | k141_117_37 | -

Subsystem: Alternate Carbon and Nitrogen source, Amines and Polyamines Metabolism